Benzoxazinoid biosynthesis in Zymomonas mobilis subsp. mobilis (strain ATCC 31821 / ZM4 / CP4)
Subsystem of Path2Models BMID000000141262, a genome-scale metabolic model of Zymomonas mobilis subsp. mobilis (strain ATCC 31821 / ZM4 / CP4). It holds 1 reaction and 1 gene.
The model assigns no subsystems; reactions are grouped by the KEGG pathway of their KEGG reaction, so a group may be only a fragment of its pathway. Arrows are two-way because the pipeline did not curate directions.

1. (1S,2R)-1-C-(indol-3-yl)glycerol 3-phosphate D-glyceraldehyde-3-phosphate-lyase, EC 4.1.2.8, 4.2.1.20
   indole + D-glyceraldehyde 3-phosphate <-> (1S,2R)-1-C-(indol-3-yl)glycerol 3-phosphate(2-)  (intracellular)
   Genes: ZMO0584